iCBI665 (debolina27/UCYN-A-symbiosis-metabolic-modeling): Transport (part 2 of 3)
Organism: an organism or community that the file does not name
723 reactions and 22 genes.
The model file names no subsystems; reactions are grouped by the subsystem or pathway that their identifiers have in BiGG, VMH, KEGG or MetaCyc, so a group may be only a fragment of its pathway.

237. Phosphatidylglycerol dioctadec-11-enoyl transfer (cytosol)
   Phosphatidylglycerol dioctadec-11-enoyl [extracellular] ⇌ Phosphatidylglycerol dioctadec-11-enoyl [cytosol]

238. XMP transfer (cytosol)
   XMP [extracellular] ⇌ XMP [cytosol]

239. Cobalt-precorrin 5 transfer (cytosol)
   Cobalt-precorrin 5 [extracellular] ⇌ Cobalt-precorrin 5 [cytosol]

240. 2-Amino-4-hydroxy-6-hydroxymethyl-7-8-dihydropteridinediphosphate transfer (cytosol)
   2-Amino-4-hydroxy-6-hydroxymethyl-7-8-dihydropteridinediphosphate [extracellular] ⇌ 2-Amino-4-hydroxy-6-hydroxymethyl-7-8-dihydropteridinediphosphate [cytosol]

241. tRNA(Ser) transfer (cytosol)
   tRNA(Ser) [extracellular] ⇌ tRNA(Ser) [cytosol]

242. UDP-2,3-bis(3-hydroxytetradecanoyl)glucosamine transfer (cytosol)
   UDP-2,3-bis(3-hydroxytetradecanoyl)glucosamine [extracellular] ⇌ UDP-2,3-bis(3-hydroxytetradecanoyl)glucosamine [cytosol]

243. N-Acetylmannosamine 6-phosphate transfer (cytosol)
   N-Acetylmannosamine 6-phosphate [extracellular] ⇌ N-Acetylmannosamine 6-phosphate [cytosol]

244. tRNA(Gly) transfer (cytosol)
   tRNA(Gly) [extracellular] ⇌ tRNA(Gly) [cytosol]

245. Precorrin 4 transfer (cytosol)
   Precorrin 4 [extracellular] ⇌ Precorrin 4 [cytosol]

246. fatty-acid-CoA ligase (decanoate transport via vectoral Co-A coupling), EC 6.2.1.3
   H+ [plastid] + Decanoate [plastid] + CoA [cytosol] + ATP [cytosol] → PPi [cytosol] + AMP [cytosol] + Decanoyl-CoA [cytosol]
   Genes: UCYN_01980

247. Decanoyl-CoA transfer (cytosol)
   Decanoyl-CoA [extracellular] ⇌ Decanoyl-CoA [cytosol]

248. Octadecynoyl-ACP transfer (cytosol)
   Octadecynoyl-ACP [extracellular] ⇌ Octadecynoyl-ACP [cytosol]

249. fa3 transfer (cytosol)
   fa3 [extracellular] ⇌ fa3 [cytosol]

250. Fe2+ transfer (cytosol)
   Fe2+ [extracellular] ⇌ Fe2+ [cytosol]

251. Trehalose 6-phosphate transfer (cytosol)
   Trehalose 6-phosphate [extracellular] ⇌ Trehalose 6-phosphate [cytosol]

252. Fustin transfer (cytosol)
   Fustin [extracellular] ⇌ Fustin [cytosol]

253. Reduced ferredoxin transfer (cytosol)
   Reduced ferredoxin_e [extracellular] ⇌ Reduced ferredoxin_c [cytosol]

254. tRNA queuine transfer (cytosol)
   tRNA queuine [extracellular] ⇌ tRNA queuine [cytosol]

255. Tetrahydrobiopterin transfer (cytosol)
   Tetrahydrobiopterin [extracellular] ⇌ Tetrahydrobiopterin [cytosol]

256. Glycine transfer (cytosol)
   Glycine [extracellular] ⇌ Glycine [cytosol]

257. glycine transport via proton symport, EC 2.A.3.1.-
   Glycine [plastid] + H+ [plastid] ⇌ H+ [cytosol] + Glycine [cytosol]
   Genes: UCYN_09100

258. Undecaprenyl-diphospho-N-acetylmuramoyl--N-acetylglucosamine-L-ala-D-glu-meso-2-6-diaminopimeloyl-D-ala-D-ala transfer (cytosol)
   Undecaprenyl-diphospho-N-acetylmuramoyl--N-acetylglucosamine-L-ala-D-glu-meso-2-6-diaminopimeloyl-D-ala-D-ala [extracellular] ⇌ Undecaprenyl-diphospho-N-acetylmuramoyl--N-acetylglucosamine-L-ala-D-glu-meso-2-6-diaminopimeloyl-D-ala-D-ala [cytosol]

259. Carbamoylphosphate transfer (cytosol)
   Carbamoylphosphate [extracellular] ⇌ Carbamoylphosphate [cytosol]

260. Dihydroneopterin transfer (cytosol)
   Dihydroneopterin [extracellular] ⇌ Dihydroneopterin [cytosol]

261. GABA transfer (cytosol)
   GABA [extracellular] ⇌ GABA [cytosol]

262. 1,2-dioctadec-9-12-dienoyl-sn-glycerol 3-phosphate transfer (cytosol)
   1,2-dioctadec-9-12-dienoyl-sn-glycerol 3-phosphate_e [extracellular] ⇌ 1,2-dioctadec-9-12-dienoyl-sn-glycerol 3-phosphate_c [cytosol]

263. Calomide transfer (cytosol)
   Calomide [extracellular] ⇌ Calomide [cytosol]

264. Hydrogenobyrinate diamide transfer (cytosol)
   Hydrogenobyrinate diamide [extracellular] ⇌ Hydrogenobyrinate diamide [cytosol]

265. dTDPglucose transfer (cytosol)
   dTDPglucose [extracellular] ⇌ dTDPglucose [cytosol]

266. 1,2-Diacyl-3-beta-D-galactosyl-sn-glycerol (n-C18:1) transfer (cytosol)
   1,2-Diacyl-3-beta-D-galactosyl-sn-glycerol (n-C18:1)_e [extracellular] ⇌ 1,2-Diacyl-3-beta-D-galactosyl-sn-glycerol (n-C18:1)_c [cytosol]

267. Cobalt-precorrin 8 transfer (cytosol)
   Cobalt-precorrin 8 [extracellular] ⇌ Cobalt-precorrin 8 [cytosol]

268. Prephytoene diphosphate transfer (cytosol)
   Prephytoene diphosphate [extracellular] ⇌ Prephytoene diphosphate [cytosol]

269. Hydroxypyruvate transfer (cytosol)
   Hydroxypyruvate [extracellular] ⇌ Hydroxypyruvate [cytosol]

270. three disacharide linked murein units (tetrapeptide crosslinked tetrapeptide (A2pm->D-ala) and tetrapeptide corsslinked tetrapeptide (A2pm->D-ala)) (middle of chain) transfer (cytosol)
   three disacharide linked murein units (tetrapeptide crosslinked tetrapeptide (A2pm->D-ala) & tetrapeptide corsslinked tetrapeptide (A2pm->D-ala)) (middle of chain) [extracellular] ⇌ three disacharide linked murein units (tetrapeptide crosslinked tetrapeptide (A2pm->D-ala) & tetrapeptide corsslinked tetrapeptide (A2pm->D-ala)) (middle of chain) [cytosol]

271. 3-Hydroxyechinenone transfer (cytosol)
   3-Hydroxyechinenone [extracellular] ⇌ 3-Hydroxyechinenone [cytosol]

272. 1-tetradecanoyl-sn-glycerol 3-phosphate transfer (cytosol)
   1-tetradecanoyl-sn-glycerol 3-phosphate [extracellular] ⇌ 1-tetradecanoyl-sn-glycerol 3-phosphate [cytosol]

273. UDP-MurNAc transfer (cytosol)
   UDP-MurNAc [extracellular] ⇌ UDP-MurNAc [cytosol]

274. GTP transfer (cytosol)
   GTP [extracellular] ⇌ GTP [cytosol]

275. Dolichyl phosphate D-mannose transfer (cytosol)
   Dolichyl phosphate D-mannose [extracellular] ⇌ Dolichyl phosphate D-mannose [cytosol]

276. Pyridoxal phosphate transfer (cytosol)
   Pyridoxal phosphate [extracellular] ⇌ Pyridoxal phosphate [cytosol]

277. 2-Succinyl-5-enolpyruvyl-6-hydroxy-3-cyclohexene-1-carboxylate transfer (cytosol)
   2-Succinyl-5-enolpyruvyl-6-hydroxy-3-cyclohexene-1-carboxylate [extracellular] ⇌ 2-Succinyl-5-enolpyruvyl-6-hydroxy-3-cyclohexene-1-carboxylate [cytosol]

278. Ca2+ transfer (cytosol)
   Ca2+ [extracellular] ⇌ Ca2+ [cytosol]

279. calcium efflux  via ABC system, EC 3.6.3.-, 3.6.3.8, 7.2.2.h
   H2O [cytosol] + ATP [cytosol] + Ca2+ [cytosol] → Phosphate [cytosol] + ADP [cytosol] + Ca2+ [plastid] + H+ [cytosol]
   Genes: UCYN_10090 and UCYN_07150 and UCYN_10240

280. calcium transport via ABC system, EC 3.6.3.-
   H2O [cytosol] + Ca2+ [plastid] + ATP [cytosol] → Phosphate [cytosol] + ADP [cytosol] + Ca2+ [cytosol] + H+ [cytosol]
   Genes: UCYN_10090

281. cis-3,4-Leucopelargonidin transfer (cytosol)
   cis-3,4-Leucopelargonidin [extracellular] ⇌ cis-3,4-Leucopelargonidin [cytosol]

282. PAN transfer (cytosol)
   PAN [extracellular] ⇌ PAN [cytosol]

283. ATP synthase (four protons for one ATP) (periplasm)
   14 H+ [plastid] + 3 Phosphate [cytosol] + 3 ADP [cytosol] → 3 H2O [cytosol] + 3 ATP [cytosol] + 11 H+ [cytosol]

284. ATP Synthase
   3 Phosphate [cytosol] + 3 ADP [cytosol] + 14 H+ [lumen] → 3 H2O [cytosol] + 11 H+ [cytosol] + 3 ATP [cytosol]

285. Acetyl-CoA transfer (cytosol)
   Acetyl-CoA [extracellular] ⇌ Acetyl-CoA [cytosol]

286. Cob(II)yrinate diamide transfer (cytosol)
   Cob(II)yrinate diamide [extracellular] ⇌ Cob(II)yrinate diamide [cytosol]

287. Dihydropteroate transfer (cytosol)
   Dihydropteroate [extracellular] ⇌ Dihydropteroate [cytosol]

288. tRNA(Gln) transfer (cytosol)
   tRNA(Gln) [extracellular] ⇌ tRNA(Gln) [cytosol]

289. L-Threonyl-tRNA(Thr) transfer (cytosol)
   L-Threonyl-tRNA(Thr) [extracellular] ⇌ L-Threonyl-tRNA(Thr) [cytosol]

290. Fatty acid (Anteiso-C17:1) transfer (cytosol)
   Fatty acid (Anteiso-C17:1) [extracellular] ⇌ Fatty acid (Anteiso-C17:1) [cytosol]

291. D-Galactose ABC transport
   H2O [cytosol] + Galactose [plastid] + ATP [cytosol] → Phosphate [cytosol] + Galactose [cytosol] + ADP [cytosol] + H+ [cytosol]
   Genes: UCYN_09170

292. Galactose transfer (cytosol)
   Galactose [extracellular] ⇌ Galactose [cytosol]

293. tRNA(Trp) transfer (cytosol)
   tRNA(Trp) [extracellular] ⇌ tRNA(Trp) [cytosol]

294. CDP-1,2-dioctadecanoylglycerol transfer (cytosol)
   CDP-1,2-dioctadecanoylglycerol [extracellular] ⇌ CDP-1,2-dioctadecanoylglycerol [cytosol]

295. L-Glutamate1-semialdehyde transfer (cytosol)
   L-Glutamate1-semialdehyde [extracellular] ⇌ L-Glutamate1-semialdehyde [cytosol]

296. Sulfoquinovosyldiacylglycerol (n-C14:0) transfer (cytosol)
   Sulfoquinovosyldiacylglycerol (n-C14:0)_e [extracellular] ⇌ Sulfoquinovosyldiacylglycerol (n-C14:0)_c [cytosol]

297. Octanoyl-ACP transfer (cytosol)
   Octanoyl-ACP [extracellular] ⇌ Octanoyl-ACP [cytosol]

298. Malonyl-acyl-carrierprotein- transfer (cytosol)
   Malonyl-acyl-carrierprotein- [extracellular] ⇌ Malonyl-acyl-carrierprotein- [cytosol]

299. L-Aspartyl-tRNA(Asp) transfer (cytosol)
   L-Aspartyl-tRNA(Asp) [extracellular] ⇌ L-Aspartyl-tRNA(Asp) [cytosol]

300. Photosystem 1 photon transfer (cytosol)
   Photosystem 1 photon_e [extracellular] ⇌ Photosystem 1 photon_c [cytosol]

301. tRNA(Val) transfer (cytosol)
   tRNA(Val) [extracellular] ⇌ tRNA(Val) [cytosol]

302. LacCer transfer (cytosol)
   LacCer [extracellular] ⇌ LacCer [cytosol]

303. 1,2-Diacyl-sn-glycerol (dioctadec-9-12-dienoyl, n-C18:2) transfer (cytosol)
   1,2-Diacyl-sn-glycerol (dioctadec-9-12-dienoyl, n-C18:2)_e [extracellular] ⇌ 1,2-Diacyl-sn-glycerol (dioctadec-9-12-dienoyl, n-C18:2)_c [cytosol]

304. alpha-Ribazole transfer (cytosol)
   alpha-Ribazole [extracellular] ⇌ alpha-Ribazole [cytosol]

305. 3-phosphoshikimate transfer (cytosol)
   3-phosphoshikimate [extracellular] ⇌ 3-phosphoshikimate [cytosol]

306. N-Acyl-L-amino acid transfer (cytosol)
   N-Acyl-L-amino acid [extracellular] ⇌ N-Acyl-L-amino acid [cytosol]

307. fatty-acid-CoA ligase (octanoate transport via vectoral Co-A coupling), EC 6.2.1.3
   H+ [plastid] + CoA [cytosol] + ATP [cytosol] + octanoate [plastid] → PPi [cytosol] + AMP [cytosol] + Octanoyl-CoA [cytosol]
   Genes: UCYN_01980

308. Homocysteine transfer (cytosol)
   Homocysteine [extracellular] ⇌ Homocysteine [cytosol]

309. D-fructose-1,6-bisphosphate transfer (cytosol)
   D-fructose-1,6-bisphosphate [extracellular] ⇌ D-fructose-1,6-bisphosphate [cytosol]

310. Fatty acid (Iso-C16:1) transfer (cytosol)
   Fatty acid (Iso-C16:1) [extracellular] ⇌ Fatty acid (Iso-C16:1) [cytosol]

311. D-Erythrose4-phosphate transfer (cytosol)
   D-Erythrose4-phosphate [extracellular] ⇌ D-Erythrose4-phosphate [cytosol]

312. Lignoceroyl-CoA transfer (cytosol)
   Lignoceroyl-CoA [extracellular] ⇌ Lignoceroyl-CoA [cytosol]

313. Na+ transfer (cytosol)
   Na+ [extracellular] ⇌ Na+_c [cytosol]

314. Proton sodium antiport
   Na+_c [cytosol] + H+ [plastid] → H+ [cytosol] + Na+ [plastid]
   Genes: UCYN_02280 and UCYN_04780

315. CDP-1,2-ditetradecanoylglycerol transfer (cytosol)
   CDP-1,2-ditetradecanoylglycerol [extracellular] ⇌ CDP-1,2-ditetradecanoylglycerol [cytosol]

316. Myristic acid transfer (cytosol)
   Myristic acid [extracellular] ⇌ Myristic acid [cytosol]

317. Glycerate transfer (cytosol)
   Glycerate [extracellular] ⇌ Glycerate [cytosol]

318. Glycerone transfer (cytosol)
   Glycerone [extracellular] ⇌ Glycerone [cytosol]

319. Leucodelphinidin transfer (cytosol)
   Leucodelphinidin [extracellular] ⇌ Leucodelphinidin [cytosol]

320. ddca transfer (cytosol)
   ddca [extracellular] ⇌ ddca [cytosol]

321. Pyrazole transfer (cytosol)
   Pyrazole [extracellular] ⇌ Pyrazole [cytosol]

322. Uridine transfer (cytosol)
   Uridine [extracellular] ⇌ Uridine [cytosol]

323. Octadecynoyl-CoA transfer (cytosol)
   Octadecynoyl-CoA [extracellular] ⇌ Octadecynoyl-CoA [cytosol]

324. O-Acetyl-L-serine transfer (cytosol)
   O-Acetyl-L-serine [extracellular] ⇌ O-Acetyl-L-serine [cytosol]

325. D-Alanine transfer (cytosol)
   D-Alanine [extracellular] ⇌ D-Alanine [cytosol]

326. D-alanine transport via proton symport, EC 2.A.3.1.-
   H+ [plastid] + D-Alanine [plastid] ⇌ D-Alanine [cytosol] + H+ [cytosol]
   Genes: UCYN_09100

327. cis-11-Hexdecenal transfer (cytosol)
   cis-11-Hexdecenal_e [extracellular] ⇌ cis-11-Hexdecenal_c [cytosol]

328. L-Histidyl-tRNA(His) transfer (cytosol)
   L-Histidyl-tRNA(His) [extracellular] ⇌ L-Histidyl-tRNA(His) [cytosol]

329. Fe3+-ABC transport, EC 3.6.3.30, 7.2.2.e
   H2O [cytosol] + fe3 [plastid] + ATP [cytosol] → Phosphate [cytosol] + ADP [cytosol] + fe3 [cytosol] + H+ [cytosol]
   Genes: UCYN_01950 and UCYN_05550 and UCYN_04190

330. fe3 transfer (cytosol)
   fe3 [extracellular] ⇌ fe3 [cytosol]

331. Dihydrofolate transfer (cytosol)
   Dihydrofolate [extracellular] ⇌ Dihydrofolate [cytosol]

332. 3-phosphoadenylylsulfate transfer (cytosol)
   3-phosphoadenylylsulfate [extracellular] ⇌ 3-phosphoadenylylsulfate [cytosol]

333. Anteiso-C15:0 CoA transfer (cytosol)
   Anteiso-C15:0 CoA [extracellular] ⇌ Anteiso-C15:0 CoA [cytosol]

334. Asp-tRNA(Asn) transfer (cytosol)
   Asp-tRNA(Asn) [extracellular] ⇌ Asp-tRNA(Asn) [cytosol]

335. Undecaprenyl diphospho N-acetyl-glucosamine transfer (cytosol)
   Undecaprenyl diphospho N-acetyl-glucosamine [extracellular] ⇌ Undecaprenyl diphospho N-acetyl-glucosamine [cytosol]

336. Agmatine transfer (cytosol)
   Agmatine [extracellular] ⇌ Agmatine [cytosol]

337. D-fructose-6-phosphate transfer (cytosol)
   D-fructose-6-phosphate [extracellular] ⇌ D-fructose-6-phosphate [cytosol]

338. L-Histidine transfer (cytosol)
   L-Histidine [extracellular] ⇌ L-Histidine [cytosol]

339. Cadaverine transfer (cytosol)
   Cadaverine [extracellular] ⇌ Cadaverine [cytosol]

340. Fisetinin-3,4-diol transfer (cytosol)
   Fisetinin-3,4-diol [extracellular] ⇌ Fisetinin-3,4-diol [cytosol]

341. 1,2-Diacyl-3-beta-D-galactosyl-sn-glycerol (n-C18:0) transfer (cytosol)
   1,2-Diacyl-3-beta-D-galactosyl-sn-glycerol (n-C18:0)_e [extracellular] ⇌ 1,2-Diacyl-3-beta-D-galactosyl-sn-glycerol (n-C18:0)_c [cytosol]

342. CDP-1,2-dihexadec-9-enoylglycerol transfer (cytosol)
   CDP-1,2-dihexadec-9-enoylglycerol [extracellular] ⇌ CDP-1,2-dihexadec-9-enoylglycerol [cytosol]

343. 5-O--1-Carboxyvinyl-3-phosphoshikimate transfer (cytosol)
   5-O--1-Carboxyvinyl-3-phosphoshikimate [extracellular] ⇌ 5-O--1-Carboxyvinyl-3-phosphoshikimate [cytosol]

344. L-Serine transfer (cytosol)
   L-Serine [extracellular] ⇌ L-Serine [cytosol]

345. 6-hydroxymethyl dihydropterin transfer (cytosol)
   6-hydroxymethyl dihydropterin [extracellular] ⇌ 6-hydroxymethyl dihydropterin [cytosol]

346. 1-octadecanoyl-sn-glycerol 3-phosphate transfer (cytosol)
   1-octadecanoyl-sn-glycerol 3-phosphate [extracellular] ⇌ 1-octadecanoyl-sn-glycerol 3-phosphate [cytosol]

347. L-Alanine transfer (cytosol)
   L-Alanine [extracellular] ⇌ L-Alanine [cytosol]

348. L-alanine transport via proton symport
   H+ [plastid] + L-Alanine [plastid] ⇌ H+ [cytosol] + L-Alanine [cytosol]
   Genes: UCYN_09100

349. Deoxyguanosine transfer (cytosol)
   Deoxyguanosine [extracellular] ⇌ Deoxyguanosine [cytosol]

350. L-Seryl-tRNA(Ser) transfer (cytosol)
   L-Seryl-tRNA(Ser) [extracellular] ⇌ L-Seryl-tRNA(Ser) [cytosol]

351. trans,trans,cis-Geranylgeranyl diphosphate transfer (cytosol)
   trans,trans,cis-Geranylgeranyl diphosphate [extracellular] ⇌ trans,trans,cis-Geranylgeranyl diphosphate [cytosol]

352. 2-Oxoglutarate transfer (cytosol)
   2-Oxoglutarate [extracellular] ⇌ 2-Oxoglutarate [cytosol]

353. ACP transfer (cytosol)
   ACP [extracellular] ⇌ ACP [cytosol]

354. D-Glucosamine1-phosphate transfer (cytosol)
   D-Glucosamine1-phosphate [extracellular] ⇌ D-Glucosamine1-phosphate [cytosol]

355. 4-Hydroxybenzoate transfer (cytosol)
   4-Hydroxybenzoate [extracellular] ⇌ 4-Hydroxybenzoate [cytosol]

356. HMA transfer (cytosol)
   HMA [extracellular] ⇌ HMA [cytosol]

357. 1,2-Diacyl-3-beta-D-galactosyl-sn-glycerol (n-C18:2) transfer (cytosol)
   1,2-Diacyl-3-beta-D-galactosyl-sn-glycerol (n-C18:2)_e [extracellular] ⇌ 1,2-Diacyl-3-beta-D-galactosyl-sn-glycerol (n-C18:2)_c [cytosol]

358. 4-Hydroxy-L-glutamate transfer (cytosol)
   4-Hydroxy-L-glutamate [extracellular] ⇌ 4-Hydroxy-L-glutamate [cytosol]

359. UroporphyrinogenIII transfer (cytosol)
   UroporphyrinogenIII [extracellular] ⇌ UroporphyrinogenIII [cytosol]

360. L-Tyrosine transfer (cytosol)
   L-Tyrosine [extracellular] ⇌ L-Tyrosine [cytosol]

361. 5-Deoxyleucopelargonidin transfer (cytosol)
   5-Deoxyleucopelargonidin [extracellular] ⇌ 5-Deoxyleucopelargonidin [cytosol]

362. CDP-4-dehydro-3,6-dideoxy-D-glucose transfer (cytosol)
   CDP-4-dehydro-3,6-dideoxy-D-glucose [extracellular] ⇌ CDP-4-dehydro-3,6-dideoxy-D-glucose [cytosol]

363. 7,8-Dihydrobiopterin transfer (cytosol)
   7,8-Dihydrobiopterin [extracellular] ⇌ 7,8-Dihydrobiopterin [cytosol]

364. Sulfate transfer (cytosol)
   Sulfate [extracellular] ⇌ Sulfate [cytosol]

365. Mg transfer (cytosol)
   Mg [extracellular] ⇌ Mg [cytosol]

366. magnesium transport via permease (no H+)
   Mg [cytosol] ⇌ Mg_p [plastid]
   Genes: UCYN_09890

367. S-aminomethyldihydrolipoamide transfer (cytosol)
   S-aminomethyldihydrolipoamide [extracellular] ⇌ S-aminomethyldihydrolipoamide [cytosol]

368. L-Arginyl-tRNA transfer (cytosol)
   L-Arginyl-tRNA [extracellular] ⇌ L-Arginyl-tRNA [cytosol]

369. CDP-4-dehydro-6-deoxy-D-glucose transfer (cytosol)
   CDP-4-dehydro-6-deoxy-D-glucose [extracellular] ⇌ CDP-4-dehydro-6-deoxy-D-glucose [cytosol]

370. Supraene transfer (cytosol)
   Supraene [extracellular] ⇌ Supraene [cytosol]

371. Lipoamide transfer (cytosol)
   Lipoamide_e [extracellular] ⇌ Lipoamide [cytosol]

372. Cytosine transfer (cytosol)
   Cytosine [extracellular] ⇌ Cytosine [cytosol]

373. Phytyl diphosphate transfer (cytosol)
   Phytyl diphosphate [extracellular] ⇌ Phytyl diphosphate [cytosol]

374. Thymidine transfer (cytosol)
   Thymidine [extracellular] ⇌ Thymidine [cytosol]

375. fa6 transfer (cytosol)
   fa6 [extracellular] ⇌ fa6 [cytosol]

376. L-Glutamine-ABC transport, EC 3.6.3.21, 7.4.2.1
   L-Glutamine [plastid] + H2O [cytosol] + ATP [cytosol] → L-Glutamine [cytosol] + Phosphate [cytosol] + ADP [cytosol] + H+ [cytosol]
   Genes: UCYN_07040

377. L-Glutamine transfer (cytosol)
   L-Glutamine [extracellular] ⇌ L-Glutamine [cytosol]

378. beta-Tocopherol transfer (cytosol)
   beta-Tocopherol [extracellular] ⇌ beta-Tocopherol [cytosol]

379. tRNA(Arg) transfer (cytosol)
   tRNA(Arg) [extracellular] ⇌ tRNA(Arg) [cytosol]

380. 13(1)-Hydroxy-Mg-protoporphyrin IX 13-monomethyl ester transfer (cytosol)
   13(1)-Hydroxy-Mg-protoporphyrin IX 13-monomethyl ester [extracellular] ⇌ 13(1)-Hydroxy-Mg-protoporphyrin IX 13-monomethyl ester [cytosol]

381. two disacharide linked murein units, pentapeptide crosslinked tetrapeptide (A2pm->D-ala) (middle of chain) transfer (cytosol)
   two disacharide linked murein units, pentapeptide crosslinked tetrapeptide (A2pm->D-ala) (middle of chain) [extracellular] ⇌ two disacharide linked murein units, pentapeptide crosslinked tetrapeptide (A2pm->D-ala) (middle of chain) [cytosol]

382. 1,2-Diacyl-3-beta-D-galactosyl-sn-glycerol (n-C14) transfer (cytosol)
   1,2-Diacyl-3-beta-D-galactosyl-sn-glycerol (n-C14)_e [extracellular] ⇌ 1,2-Diacyl-3-beta-D-galactosyl-sn-glycerol (n-C14)_c [cytosol]

383. UDPMurAc(oyl-L-Ala-D-gamma-Glu-L-Lys-D-Ala-D-Ala) transfer (cytosol)
   UDPMurAc(oyl-L-Ala-D-gamma-Glu-L-Lys-D-Ala-D-Ala) [extracellular] ⇌ UDPMurAc(oyl-L-Ala-D-gamma-Glu-L-Lys-D-Ala-D-Ala) [cytosol]

384. Propionate transfer (cytosol)
   Propionate [extracellular] ⇌ Propionate [cytosol]

385. D-3-Hydroxyhexanoyl-[acp] transfer (cytosol)
   D-3-Hydroxyhexanoyl-[acp] [extracellular] ⇌ D-3-Hydroxyhexanoyl-[acp] [cytosol]

386. Hexanoate transfer (plastid)
   Hexanoate [extracellular] ⇌ Hexanoate [plastid]

387. Nicotinate ribonucleotide transfer (cytosol)
   Nicotinate ribonucleotide [extracellular] ⇌ Nicotinate ribonucleotide [cytosol]

388. beta-Alanine transfer (cytosol)
   beta-Alanine [extracellular] ⇌ beta-Alanine [cytosol]

389. tRNA(Met) transfer (cytosol)
   tRNA(Met) [extracellular] ⇌ tRNA(Met) [cytosol]

390. trdox transfer (cytosol)
   trdox [extracellular] ⇌ trdox [cytosol]

391. 5-Aminolevulinate transfer (cytosol)
   5-Aminolevulinate [extracellular] ⇌ 5-Aminolevulinate [cytosol]

392. Phytoene transfer (cytosol)
   Phytoene [extracellular] ⇌ Phytoene [cytosol]

393. 3-Methyl-2-oxobutanoate transfer (cytosol)
   3-Methyl-2-oxobutanoate [extracellular] ⇌ 3-Methyl-2-oxobutanoate [cytosol]

394. N-Formyl-L-methionine transfer (cytosol)
   N-Formyl-L-methionine [extracellular] ⇌ N-Formyl-L-methionine [cytosol]

395. Myristoyl-CoA transfer (cytosol)
   Myristoyl-CoA [extracellular] ⇌ Myristoyl-CoA [cytosol]

396. Hydrogenobyrinate transfer (cytosol)
   Hydrogenobyrinate [extracellular] ⇌ Hydrogenobyrinate [cytosol]

397. Propionyl-CoA transfer (cytosol)
   Propionyl-CoA [extracellular] ⇌ Propionyl-CoA [cytosol]

398. dTDP-4-oxo-6-deoxy-D-glucose transfer (cytosol)
   dTDP-4-oxo-6-deoxy-D-glucose [extracellular] ⇌ dTDP-4-oxo-6-deoxy-D-glucose [cytosol]

399. L-Leucyl-tRNA transfer (cytosol)
   L-Leucyl-tRNA [extracellular] ⇌ L-Leucyl-tRNA [cytosol]

400. two linked disacharide pentapeptide and tripeptide murein units (uncrosslinked, middle of chain) transfer (cytosol)
   two linked disacharide pentapeptide and tripeptide murein units (uncrosslinked, middle of chain) [extracellular] ⇌ two linked disacharide pentapeptide and tripeptide murein units (uncrosslinked, middle of chain) [cytosol]

401. ProtoporphyrinogenIX transfer (cytosol)
   ProtoporphyrinogenIX [extracellular] ⇌ ProtoporphyrinogenIX [cytosol]

402. 2-Acetamido-5-oxopentanoate transfer (cytosol)
   2-Acetamido-5-oxopentanoate [extracellular] ⇌ 2-Acetamido-5-oxopentanoate [cytosol]

403. Eriodictyol transfer (cytosol)
   Eriodictyol [extracellular] ⇌ Eriodictyol [cytosol]

404. GDP-mannose transfer (cytosol)
   GDP-mannose [extracellular] ⇌ GDP-mannose [cytosol]

405. hexadecenoate transfer (cytosol)
   hexadecenoate [extracellular] ⇌ hexadecenoate [cytosol]

406. Ampelopsin transfer (cytosol)
   Ampelopsin [extracellular] ⇌ Ampelopsin [cytosol]

407. Zeaxanthin transfer (cytosol)
   Zeaxanthin [extracellular] ⇌ Zeaxanthin [cytosol]

408. Garbanzol transfer (cytosol)
   Garbanzol [extracellular] ⇌ Garbanzol [cytosol]

409. D-Glucosamine phosphate transfer (cytosol)
   D-Glucosamine phosphate [extracellular] ⇌ D-Glucosamine phosphate [cytosol]

410. strcoa transfer (cytosol)
   strcoa [extracellular] ⇌ strcoa [cytosol]

411. Solanesyl diphosphate transfer (cytosol)
   Solanesyl diphosphate [extracellular] ⇌ Solanesyl diphosphate [cytosol]

412. Sedoheptulose 1,7-bisphosphate transfer (cytosol)
   Sedoheptulose 1,7-bisphosphate [extracellular] ⇌ Sedoheptulose 1,7-bisphosphate [cytosol]

413. Chlorophyll a transfer (cytosol)
   Chlorophyll a [extracellular] ⇌ Chlorophyll a [cytosol]

414. Phytofluene transfer (cytosol)
   Phytofluene [extracellular] ⇌ Phytofluene [cytosol]

415. Phosphate transfer (cytosol)
   Phosphate [extracellular] ⇌ Phosphate [cytosol]

416. beta-Pyrazol-1-ylalanine transfer (cytosol)
   beta-Pyrazol-1-ylalanine [extracellular] ⇌ beta-Pyrazol-1-ylalanine [cytosol]

417. (R)-3-Hydroxydecanoyl-[acyl-carrier protein] transfer (cytosol)
   (R)-3-Hydroxydecanoyl-[acyl-carrier protein] [extracellular] ⇌ (R)-3-Hydroxydecanoyl-[acyl-carrier protein] [cytosol]

418. PRPP transfer (cytosol)
   PRPP [extracellular] ⇌ PRPP [cytosol]

419. UDP-N-acetylglucosamine transfer (cytosol)
   UDP-N-acetylglucosamine [extracellular] ⇌ UDP-N-acetylglucosamine [cytosol]

420. hemeO transfer (cytosol)
   hemeO [extracellular] ⇌ hemeO [cytosol]

421. FMNH2 transfer (cytosol)
   FMNH2 [extracellular] ⇌ FMNH2 [cytosol]

422. GM2 transfer (cytosol)
   GM2 [extracellular] ⇌ GM2 [cytosol]

423. Digalactosyl-diacylglycerol(n-C18:2) transfer (cytosol)
   Digalactosyl-diacylglycerol(n-C18:2)_e [extracellular] ⇌ Digalactosyl-diacylglycerol(n-C18:2)_c [cytosol]

424. Iso-C16:1 CoA transfer (cytosol)
   Iso-C16:1 CoA [extracellular] ⇌ Iso-C16:1 CoA [cytosol]

425. n-acetylglutamyl-phosphate transfer (cytosol)
   n-acetylglutamyl-phosphate [extracellular] ⇌ n-acetylglutamyl-phosphate [cytosol]

426. Chitobiose transfer (cytosol)
   Chitobiose [extracellular] ⇌ Chitobiose [cytosol]

427. L-Isoleucyl-tRNA(Ile) transfer (cytosol)
   L-Isoleucyl-tRNA(Ile) [extracellular] ⇌ L-Isoleucyl-tRNA(Ile) [cytosol]

428. 1,2-Diacyl-sn-glycerol ditetradecanoyl transfer (cytosol)
   1,2-Diacyl-sn-glycerol ditetradecanoyl [extracellular] ⇌ 1,2-Diacyl-sn-glycerol ditetradecanoyl [cytosol]

429. hexadecanoyl-acp transfer (cytosol)
   hexadecanoyl-acp [extracellular] ⇌ hexadecanoyl-acp [cytosol]

430. tRNA uridine transfer (cytosol)
   tRNA uridine [extracellular] ⇌ tRNA uridine [cytosol]

431. L-Arginine transfer (cytosol)
   L-Arginine [extracellular] ⇌ L-Arginine [cytosol]

432. DMAPP transfer (cytosol)
   DMAPP [extracellular] ⇌ DMAPP [cytosol]

433. tRNA(His) transfer (cytosol)
   tRNA(His) [extracellular] ⇌ tRNA(His) [cytosol]

434. Glu-tRNA(Gln) transfer (cytosol)
   Glu-tRNA(Gln) [extracellular] ⇌ Glu-tRNA(Gln) [cytosol]

435. Glycolaldehyde transfer (cytosol)
   Glycolaldehyde [extracellular] ⇌ Glycolaldehyde [cytosol]

436. 2-Hydroxyethyl-ThPP transfer (cytosol)
   2-Hydroxyethyl-ThPP [extracellular] ⇌ 2-Hydroxyethyl-ThPP [cytosol]

437. Pantoate transfer (cytosol)
   Pantoate [extracellular] ⇌ Pantoate [cytosol]

438. tetradecenoate transfer (cytosol)
   tetradecenoate [extracellular] ⇌ tetradecenoate [cytosol]

439. FAD transfer (cytosol)
   FAD [extracellular] ⇌ FAD [cytosol]

440. Cobalt-precorrin 6B transfer (cytosol)
   Cobalt-precorrin 6B [extracellular] ⇌ Cobalt-precorrin 6B [cytosol]

441. Glycerol-3-phosphate transfer (cytosol)
   Glycerol-3-phosphate [extracellular] ⇌ Glycerol-3-phosphate [cytosol]

442. Vitamin K1 transfer (cytosol)
   Vitamin K1 [extracellular] ⇌ Vitamin K1 [cytosol]

443. 5-Amino-6--5-phosphoribitylaminouracil transfer (cytosol)
   5-Amino-6--5-phosphoribitylaminouracil [extracellular] ⇌ 5-Amino-6--5-phosphoribitylaminouracil [cytosol]

444. L-Cysteinyl-tRNA(Cys) transfer (cytosol)
   L-Cysteinyl-tRNA(Cys) [extracellular] ⇌ L-Cysteinyl-tRNA(Cys) [cytosol]

445. tRNA(Leu) transfer (cytosol)
   tRNA(Leu) [extracellular] ⇌ tRNA(Leu) [cytosol]

446. S-Acetyldihydrolipoamide transfer (cytosol)
   S-Acetyldihydrolipoamide_e [extracellular] ⇌ S-Acetyldihydrolipoamide [cytosol]

447. 3-oxohexadecanoyl-acp transfer (cytosol)
   3-oxohexadecanoyl-acp [extracellular] ⇌ 3-oxohexadecanoyl-acp [cytosol]

448. 1,2-Diacyl-3-beta-D-galactosyl-sn-glycerol (n-C18:3) transfer (cytosol)
   1,2-Diacyl-3-beta-D-galactosyl-sn-glycerol (n-C18:3)_e [extracellular] ⇌ 1,2-Diacyl-3-beta-D-galactosyl-sn-glycerol (n-C18:3)_c [cytosol]

449. CTP transfer (cytosol)
   CTP [extracellular] ⇌ CTP [cytosol]

450. 3-Hydroxystearoyl-[acp] transfer (cytosol)
   3-Hydroxystearoyl-[acp] [extracellular] ⇌ 3-Hydroxystearoyl-[acp] [cytosol]

451. Guanosine transfer (cytosol)
   Guanosine [extracellular] ⇌ Guanosine [cytosol]

452. GA2 transfer (cytosol)
   GA2 [extracellular] ⇌ GA2 [cytosol]

453. Oxidized plastocyanin transfer (lumen)
   Oxidized plastocyanin [extracellular] ⇌ Oxidized plastocyanin [lumen]

454. 2,5-Diamino-6-(5'-phosphoribosylamino)-4-pyrimidineone transfer (cytosol)
   2,5-Diamino-6-(5'-phosphoribosylamino)-4-pyrimidineone [extracellular] ⇌ 2,5-Diamino-6-(5'-phosphoribosylamino)-4-pyrimidineone [cytosol]

455. NH3 transfer (cytosol)
   NH3 [extracellular] ⇌ NH3 [cytosol]

456. 2-C-methyl-D-erythritol2-4-cyclodiphosphate transfer (cytosol)
   2-C-methyl-D-erythritol2-4-cyclodiphosphate [extracellular] ⇌ 2-C-methyl-D-erythritol2-4-cyclodiphosphate [cytosol]

457. Iso-C15:0 CoA transfer (cytosol)
   Iso-C15:0 CoA [extracellular] ⇌ Iso-C15:0 CoA [cytosol]

458. H2CO3 transfer (cytosol)
   H2CO3 [extracellular] ⇌ H2CO3 [cytosol]

459. K+ transfer (cytosol)
   K+ [extracellular] ⇌ K+ [cytosol]

460. 1-Aminopropan-2-ol transfer (cytosol)
   1-Aminopropan-2-ol [extracellular] ⇌ 1-Aminopropan-2-ol [cytosol]

461. Precorrin 5 transfer (cytosol)
   Precorrin 5 [extracellular] ⇌ Precorrin 5 [cytosol]

462. Dihydrodipicolinate transfer (cytosol)
   Dihydrodipicolinate [extracellular] ⇌ Dihydrodipicolinate [cytosol]

463. Orotidylic acid transfer (cytosol)
   Orotidylic acid [extracellular] ⇌ Orotidylic acid [cytosol]

464. Precorrin 3A transfer (cytosol)
   Precorrin 3A [extracellular] ⇌ Precorrin 3A [cytosol]

465. CMP transfer (cytosol)
   CMP [extracellular] ⇌ CMP [cytosol]

466. 2-methyl-6-solanyl-1,4-benzoquinone transfer (cytosol)
   2-methyl-6-solanyl-1,4-benzoquinone_e [extracellular] ⇌ 2-methyl-6-solanyl-1,4-benzoquinone_c [cytosol]

467. Oxidized plastocyanin transfer (plastid)
   Oxidized plastocyanin [extracellular] ⇌ Oxidized plastocyanin [plastid]

468. dTDP transfer (cytosol)
   dTDP [extracellular] ⇌ dTDP [cytosol]

469. Carboxylic acid transfer (cytosol)
   Carboxylic acid [extracellular] ⇌ Carboxylic acid [cytosol]

470. Trihexosylceramide transfer (cytosol)
   Trihexosylceramide [extracellular] ⇌ Trihexosylceramide [cytosol]

471. fa12 transfer (cytosol)
   fa12 [extracellular] ⇌ fa12 [cytosol]

472. (R)-3-Hydroxyoctanoyl-[acyl-carrier protein] transfer (cytosol)
   (R)-3-Hydroxyoctanoyl-[acyl-carrier protein] [extracellular] ⇌ (R)-3-Hydroxyoctanoyl-[acyl-carrier protein] [cytosol]

473. Homocitrate transfer (cytosol)
   Homocitrate [extracellular] ⇌ Homocitrate [cytosol]

474. Lipid X transfer (cytosol)
   Lipid X [extracellular] ⇌ Lipid X [cytosol]

475. UDP transfer (cytosol)
   UDP [extracellular] ⇌ UDP [cytosol]

476. (R)-S-Lactoylglutathione transfer (cytosol)
   (R)-S-Lactoylglutathione [extracellular] ⇌ (R)-S-Lactoylglutathione [cytosol]

477. Hexadecenoyl-ACP transfer (cytosol)
   Hexadecenoyl-ACP [extracellular] ⇌ Hexadecenoyl-ACP [cytosol]

478. two linked disacharide pentapeptide murein units (uncrosslinked, middle of chain) transfer (cytosol)
   two linked disacharide pentapeptide murein units (uncrosslinked, middle of chain) [extracellular] ⇌ two linked disacharide pentapeptide murein units (uncrosslinked, middle of chain) [cytosol]